AGORA2 Staphylococcus aureus subsp aureus ECT R 2: Reactions with no subsystem
Organism: Staphylococcus aureus subsp aureus ECT R 2
13 reactions and 19 genes.

1. ATP synthase (four protons for one ATP) (ATPS4), EC 3.6.3.14
   ADP [cytosol] + 4 H+ [extracellular space] + phosphate [cytosol] → ATP [cytosol] + H2O [cytosol] + 3 H+ [cytosol]
   Genes: ECTR2_RS10460 and unknown gene and ECTR2_RS10455 and ECTR2_RS10465 and unknown genes and ECTR2_RS10450 and ECTR2_RS10445

2. cytochrome oxidase bd (ubiquinol-8: 2 protons) (CYTBD), EC 1.10.3.14
   2 H+ [cytosol] + 0.5 O2 [cytosol] + Ubiquinol-8 [cytosol] → H2O [cytosol] + 2 H+ [extracellular space] + Ubiquinone-8 [cytosol]
   Genes: 889933.4.919.peg or 889933.4.920.peg

3. hydrogenase (ubiquinone-8: 2 protons) (HYD1), EC 1.12.99.6
   Hydrogen [cytosol] + 2 H+ [cytosol] + Ubiquinone-8 [cytosol] → 2 H+ [extracellular space] + Ubiquinol-8 [cytosol]
   Genes: unknown genes and ECTR2_RS04965 and unknown genes

4. NADH dehydrogenase (ubiquinone-8 ) (NADH5), EC 1.6.5.3
   H+ + NADH + Ubiquinone-8 → NAD+ + Ubiquinol-8  (cytosol)
   Genes: (ECTR2_RS04235 or ECTR2_RS04220) or ECTR2_RS02045

5. Nitrate reductase (Ubiquinol-8) (NO3R1), EC 1.7.99.4
   2 H+ [cytosol] + Nitrate [cytosol] + Ubiquinol-8 [cytosol] → H2O [cytosol] + 2 H+ [extracellular space] + Nitrite [cytosol] + Ubiquinone-8 [cytosol]
   Genes: 889933.4.2178_3.peg or 889933.4.2179_4.peg or 889933.4.2180_2.peg or 889933.4.2181_1.peg

6. Cytochrome oxidase, proton pump (Menaquinol) (CYOmq), EC 1.10.3.12
   4 H+ [cytosol] + Menaquinol 8 [cytosol] + 0.5 O2 [cytosol] → H2O [cytosol] + 4 H+ [extracellular space] + Menaquinone 8 [cytosol]
   Genes: 889933.4.891_10.peg or 889933.4.892_9.peg or 889933.4.893_11.peg or 889933.4.894_12.peg

7. NADH dehydrogenase (menaquinone-8 & 0 protons) (NADH10), EC 1.6.5.3
   H+ + Menaquinone 8 + NADH → Menaquinol 8 + NAD+  (cytosol)
   Genes: (ECTR2_RS04220 or ECTR2_RS04235) or ECTR2_RS02045

8. cytochrome oxidase bd (menaquinol-8: 2 protons) (CYTBD2), EC 1.10.3.12
   2 H+ [cytosol] + Menaquinol 8 [cytosol] + 0.5 O2 [cytosol] → H2O [cytosol] + 2 H+ [extracellular space] + Menaquinone 8 [cytosol]
   Genes: 889933.4.919.peg or 889933.4.920.peg

9. bio1
   0.0079397 10-Formyltetrahydrofolate + 0.0079397 2-Demethylmenaquinone 8 + 0.0079397 5-Methyltetrahydrofolate + 0.0079397 acyl carrier protein + 0.0018061 Peptidoglycan polymer (n subunits) + 0.0079397 Adenosylcobalamin + 0.0018061 Anteisoheptadecanoyllipoteichoic acid (n=24), linked, unsubstituted + 0.0018061 Anteisoheptadecanoyllipoteichoic acid (n=24), linked, N-acetyl-D-glucosamine + 0.0018061 Anteisoheptadecanoyllipoteichoic acid (n=24), linked, D-alanine substituted + 0.0018061 Anteisoheptadecanoyllipoteichoic acid (n=24), linked, glucose substituted + 0.26756 L-alanine + 0.0079397 S-Adenosyl-L-methionine + 0.1934 L-arginine + 0.14833 L-asparagine + 0.14833 L-aspartate + 41.2914 ATP + 0.0079397 calcium(2+) + 0.0079397 Chloride + 0.0085871 cardiolipin (tetraoctadecanoyl, n-C18:0) + 0.0085871 cardiolipin (14-methyl-hexadecanoyl, anteiso-C17) + 0.0085871 cardiolipin (15-methyl-hexadecanoyl, iso-C17) + 0.0079397 CoA + 0.0079397 Co2+ + 0.026124 CTP + 0.0079397 Cu2+ + 0.056954 L-cysteine + 0.018062 dATP + 0.008816 dCTP + 0.008816 dGTP + DNA replication + 0.018062 dTTP + 0.0079397 FAD + 0.0079397 Fe2+ + 0.0079397 Fe3+ + 0.261 L-glutamine + 0.261 L-glutamate + 0.40933 Glycine + 0.0018061 glycerol teichoic acid (n=45), linked, unsubstituted + 0.0018061 glycerol teichoic acid (n=45), linked, D-ala substituted + 0.0018061 glycerol teichoic acid (n=45), linked, glucose substituted + 0.0079397 Reduced glutathione + 0.042403 GTP + 41.257 H+ + 0.081948 L-histidine + 0.0018061 Isoheptadecanoyllipoteichoic acid (n=24), linked, unsubstituted + 0.0018061 Isoheptadecanoyllipoteichoic acid (n=24), linked, N-acetyl-D-glucosamine + 0.0018061 Isoheptadecanoyllipoteichoic acid (n=24), linked, D-alanine substituted + 0.0018061 Isoheptadecanoyllipoteichoic acid (n=24), linked, glucose substituted + 0.27043 L-isoleucine + 0.0079397 potassium + 0.34746 L-leucine + 0.3237 L-lysine + 0.1135 L-methionine + 0.0079397 magnesium + 0.0079397 Mn2+ + 0.0079397 Menaquinone 8 + 0.0079397 NAD+ + 0.0079397 NADP+ + 0.0085871 phosphatidylethanolamine (dioctadecanoyl, n-C18:0) + 0.0085871 Phosphatidylethanolamine (14-methyl-hexadecanoyl, anteiso-C17) + 0.0085871 Phosphatidylethanolamine (15-methyl-hexadecanoyl, iso-C17) + 0.0085871 Phosphatidylglycerol (dioctadecanoyl, n-C18:0) + 0.0085871 Phosphatidylglycerol (14-methyl-hexadecanoyl, anteiso-C17) + 0.0085871 Phosphatidylglycerol (15-methyl-hexadecanoyl, iso-C17) + 0.17619 L-phenylalanine + 0.0079397 Protoheme + 0.16103 L-proline + Protein biosynthesis + 0.0079397 Putrescine + 0.0079397 Pyridoxal 5-phosphate + 0.0079397 Ubiquinone-8 + 0.0079397 Riboflavin + RNA transcription + 0.21675 L-serine + 0.0079397 Siroheme + 0.0079397 sulfate + 0.0079397 Spermidine + 0.0018061 Stearoyllipoteichoic acid (n=24), linked, unsubstituted + 0.0018061 Stearoyllipoteichoic acid (n=24), linked, N-acetyl-D-glucosamine + 0.0018061 Stearoyllipoteichoic acid (n=24), linked, D-alanine substituted + 0.0018061 Stearoyllipoteichoic acid (n=24), linked, glucose substituted + 0.0018061 minor teichoic acid (acetylgalactosamine glucose phosphate, n=30) + 0.001806 teichuronic acid (GlcA + GalNac, 45 repeating unit) + 0.0079397 5,6,7,8-Tetrahydrofolate + 0.0079397 Thiamine diphosphate + 0.18684 L-threonine + 0.054496 L-tryptophan + 0.11104 L-tyrosine + 0.0018061 Undecaprenyl diphosphate + 0.001806 UDP-D-glucuronate + 0.028225 UTP + 0.30772 L-valine + 0.0079397 Zinc → 0.0072242 Peptidoglycan polymer (n-1 subunits) + 41.257 ADP + 0.0079397 apoprotein + Produced biomass + 0.0079397 Cobinamide + 0.0079397 5,6-Dimethylbenzimidazole + 45.354 H2O + 41.2491 phosphate + 0.1849 Diphosphate  (cytosol)

10. Nitrate reductase (Menaquinol-8) (NO3R2), EC 1.7.99.4
   2 H+ [cytosol] + Menaquinol 8 [cytosol] + Nitrate [cytosol] → H2O [cytosol] + 2 H+ [extracellular space] + Menaquinone 8 [cytosol] + Nitrite [cytosol]
   Genes: 889933.4.2178_3.peg or 889933.4.2179_4.peg or 889933.4.2180_2.peg or 889933.4.2181_1.peg

11. Trimethylamine N-oxide reductase (menaquinol 8) (TMAOR1), EC 1.6.6.9
   H+ + Menaquinol 8 + Trimethylamine N-oxide → H2O + Menaquinone 8 + trimethylamine  (cytosol)

12. NADH dehydrogenase (demethylmenaquinone-8 & 0 protons) (NADH9), EC 1.6.5.3
   2-Demethylmenaquinone 8 + H+ + NADH → 2-Demethylmenaquinol 8 + NAD+  (cytosol)
   Genes: (ECTR2_RS04235 or ECTR2_RS04220) or ECTR2_RS02045

13. Trimethylamine N-oxide reductase (demethylmenaquinol 8) (TMAOR2), EC 1.6.6.9
   2-Demethylmenaquinol 8 + H+ + Trimethylamine N-oxide → 2-Demethylmenaquinone 8 + H2O + trimethylamine  (cytosol)